Purine metabolism in Pectobacterium sp. (strain SCC3193)
Subsystem of Path2Models BMID000000142797, a genome-scale metabolic model of Pectobacterium sp. (strain SCC3193). It holds 89 reactions and 72 genes.
The model assigns no subsystems; reactions are grouped by the KEGG pathway of their KEGG reaction, so a group may be only a fragment of its pathway. Arrows are two-way because the pipeline did not curate directions.

1. ATP:pyruvate 2-O-phosphotransferase, EC 2.7.1.40
   pyruvate + ATP <=> H(+) + ADP + phosphoenolpyruvate  (intracellular)
   Genes: W5S_2059 or W5S_2726 or W5S_3757 or W5S_1164 or W5S_2740
   KEGG R00200

2. GTP:pyruvate 2-O-phosphotransferase, EC 2.7.1.40
   H(+) + pyruvate + GTP <=> H(+) + GDP(2-) + phosphoenolpyruvate  (intracellular)
   Genes: W5S_2059 or W5S_2726 or W5S_3757 or W5S_1164
   KEGG R00430

3. 2'-Deoxyguanosine 5'-diphosphate:oxidized-thioredoxin 2'-oxidoreductase, EC 1.17.4.1
   thioredoxin + GDP(2-) <=> thioredoxin disulfide + H2O + dGDP  (intracellular)
   Genes: W5S_1050 or W5S_1051 or W5S_3211 or W5S_3212
   KEGG R02019

4. ATP:dGMP phosphotransferase, EC 2.7.4.12, 2.7.4.8
   dGDP + ADP <=> ATP + dGMP(2-)  (intracellular)
   Genes: W5S_4674
   KEGG R02090

5. 2'-Deoxyguanosine 5'-monophosphate phosphohydrolase, EC 3.1.3.2, 3.1.3.31, 3.1.3.5, 3.1.3.6, 3.6.1.11
   H2O + dGMP(2-) <=> 2'-deoxyguanosine + phosphate  (intracellular)
   Genes: W5S_1374 or W5S_3225
   KEGG R01968

6. Deoxyguanosine:orthophosphate ribosyltransferase, EC 2.4.2.1, 2.4.2.4
   guanine + 2-deoxy-alpha-D-ribose 1-phosphate(2-) <=> 2'-deoxyguanosine + phosphate  (intracellular)
   Genes: W5S_0727
   KEGG R01969

7. dGTP triphosphohydrolase, EC 3.1.5.1
   H2O + dGTP(3-) <=> H(+) + triphosphate(4-) + 2'-deoxyguanosine  (intracellular)
   Genes: W5S_1084
   KEGG R01856

8. ATP:deoxyguanosine 5'-phosphotransferase, EC 2.7.1.113, 2.7.1.74
   H(+) + dGMP(2-) + ADP <=> ATP + 2'-deoxyguanosine  (intracellular)
   Genes: W5S_1374 or W5S_3225
   KEGG R01967

9. 2'-Deoxyguanosine 5'-triphosphate diphosphohydrolase, EC 3.5.4.25, 3.6.1.-, 3.6.1.19, 3.6.1.23, 3.6.1.55, 3.6.1.56
   H2O + dGTP(3-) <=> H(+) + diphosphate(3-) + dGMP(2-)  (intracellular)
   Genes: W5S_3747
   KEGG R01855

10. 5-phosphoribosylamine:diphosphate phospho-alpha-D-ribosyltransferase (glutamate-amidating), EC 2.4.2.14
   H2O + L-glutamine zwitterion + 5-phosphoribosyl diphosphate <=> diphosphate(3-) + 5-phosphonato-D-ribosylaminium(1-) + L-glutamate  (intracellular)
   Genes: W5S_1355
   KEGG R01072

11. Xanthosine-5'-phosphate:L-glutamine amido-ligase (AMP-forming), EC 6.3.4.1, 6.3.5.2
   H2O + 5'-xanthylate(2-) + ATP + L-glutamine zwitterion <=> 2 H(+) + diphosphate(3-) + GMP(3-) + AMP + L-glutamate  (intracellular)
   Genes: W5S_1179 or W5S_1408
   KEGG R01231

12. 5'-Phosphoribosylformylglycinamide:L-glutamine amido-ligase (ADP-forming), EC 6.3.5.3
   H2O + ATP + L-glutamine zwitterion + N(2)-formyl-N(1)-(5-phospho-D-ribosyl)glycinamide(2-) <=> H(+) + 2-(Formamido)-N1-(5-prime-phosphoribosyl)acetamidine + ADP + L-glutamate + phosphate  (intracellular)
   Genes: W5S_1133
   KEGG R04463

13. 2-(Formamido)-N1-(5-phosphoribosyl)acetamidine cyclo-ligase (ADP-forming), EC 6.3.3.1
   H(+) + ATP + 2-(Formamido)-N1-(5-prime-phosphoribosyl)acetamidine <=> H(+) + 5-amino-1-(5-phosphonato-D-ribosyl)imidazol-3-ium + ADP + phosphate  (intracellular)
   Genes: W5S_3185
   KEGG R04208

14. 5-amino-1-(5-phospho-D-ribosyl)imidazole:carbon-dioxide ligase (ADP-forming), EC 6.3.4.18
   2 H(+) + 5-carboxylatoamino-1-(5-O-phosphonato-D-ribosyl)imidazole(3-) + ADP + phosphate <=> ATP + 5-amino-1-(5-phosphonato-D-ribosyl)imidazol-3-ium + bicarbonate  (intracellular)
   Genes: W5S_1246
   KEGG R07404

15. inosine-5'-phosphate:NADP+ oxidoreductase (aminating), EC 1.6.6.8, 1.7.1.7
   2 H(+) + GMP(3-) + NADPH <=> IMP(2-) + NH4(+) + NADP(+)  (intracellular)
   Genes: W5S_3905
   KEGG R01134

16. IMP:L-aspartate ligase (GDP-forming), EC 6.3.4.4
   H(+) + IMP(2-) + L-aspartate(1-) + GTP <=> 2 H(+) + GDP(2-) + N(6)-(1,2-dicarboxylatoethyl)-AMP(4-) + phosphate  (intracellular)
   Genes: W5S_4060
   KEGG R01135

17. N6-(1,2-dicarboxyethyl)AMP AMP-lyase (fumarate-forming), EC 4.3.2.2
   AMP + fumarate(2-) <=> N(6)-(1,2-dicarboxylatoethyl)-AMP(4-)  (intracellular)
   Genes: W5S_2097 or W5S_4346
   KEGG R01083

18. ATP:GMP phosphotransferase, EC 2.7.4.8
   H(+) + GMP(3-) + ATP <=> GDP(2-) + ADP  (intracellular)
   Genes: W5S_4674
   KEGG R00332

19. polyribonucleotide:phosphate guanylyltransferase, EC 2.7.7.8
   A 3'-phosphopolynucleotide + phosphate <=> GDP(2-) + A 3'-phosphopolynucleotide  (intracellular)
   Genes: W5S_0715
   KEGG R00439

20. polyribonucleotide:phosphate adenylyltransferase, EC 2.7.7.8
   A 3'-phosphopolynucleotide + phosphate <=> A 3'-phosphopolynucleotide + ADP  (intracellular)
   Genes: W5S_0715
   KEGG R00437

21. ATP:polynucleotide adenylyltransferase, EC 2.7.7.19, 2.7.7.48, 2.7.7.6
   ATP + A 3'-phosphopolynucleotide <=> diphosphate(3-) + A 3'-phosphopolynucleotide  (intracellular)
   Genes: W5S_0220 or W5S_0221 or W5S_4136 or W5S_4675
   KEGG R00435

22. GTP:RNA guanylyltransferase (DNA-directed), EC 2.7.7.48, 2.7.7.6
   A 3'-phosphopolynucleotide + GTP <=> diphosphate(3-) + A 3'-phosphopolynucleotide  (intracellular)
   Genes: W5S_0220 or W5S_0221 or W5S_4136 or W5S_4675
   KEGG R00441

23. ATP diphosphate-lyase (cyclizing; 3',5'-cyclic-AMP-forming), EC 4.6.1.1
   ATP <=> diphosphate(3-) + 3',5'-cyclic AMP(1-)  (intracellular)
   Genes: W5S_2909 or W5S_4328
   KEGG R00089

24. Deoxyadenosine 5'-triphosphate:DNA deoxynucleotidyltransferase (DNA-directed), EC 2.7.7.7
   diphosphate(3-) + DNA <=> dATP + DNA  (intracellular)
   Genes: W5S_0002 or W5S_0454 or W5S_0732 or W5S_1048 or W5S_2067 or W5S_2781 or W5S_3144 or W5S_3232 or W5S_3344 or W5S_4699
   KEGG R00375

25. 2'-Deoxyadenosine 5'-triphosphate:oxydized-thioredoxin 2'-oxidoreductase, EC 1.17.4.2
   thioredoxin + ATP <=> thioredoxin disulfide + H2O + dATP  (intracellular)
   Genes: W5S_0430
   KEGG R02014

26. ATP:dADP phosphotransferase, EC 2.7.4.6
   ATP + dADP <=> dATP + ADP  (intracellular)
   Genes: W5S_1164 or W5S_2059 or W5S_2726 or W5S_3757
   KEGG R01137

27. dATP:pyruvate 2-O-phosphotransferase, EC 2.7.1.40
   pyruvate + dATP <=> H(+) + dADP + phosphoenolpyruvate  (intracellular)
   Genes: W5S_2059 or W5S_2726 or W5S_3757 or W5S_1164
   KEGG R01138

28. 2'-Deoxyadenosine 5'-diphosphate:oxidized-thioredoxin 2'-oxidoreductase, EC 1.17.4.1
   thioredoxin + ADP <=> thioredoxin disulfide + H2O + dADP  (intracellular)
   Genes: W5S_1050 or W5S_1051 or W5S_3211 or W5S_3212
   KEGG R02017

29. ATP:dAMP phosphotransferase, EC 2.7.4.11, 2.7.4.3
   dADP + ADP <=> ATP + dAMP  (intracellular)
   Genes: W5S_3228
   KEGG R01547

30. 2'-Deoxyadenosine 5'-monophosphate phosphohydrolase, EC 3.1.3.5
   H2O + dAMP <=> 2'-deoxyadenosine + phosphate  (intracellular)
   Genes: W5S_1374 or W5S_3225
   KEGG R02088

31. Deoxyadenosine aminohydrolase, EC 3.5.4.17, 3.5.4.4
   H(+) + H2O + 2'-deoxyadenosine <=> NH4(+) + 2'-deoxyinosine  (intracellular)
   Genes: W5S_2281
   KEGG R02556

32. Deoxyinosine:orthophosphate ribosyltransferase, EC 2.4.2.1, 2.4.2.4
   hypoxanthine + 2-deoxy-alpha-D-ribose 1-phosphate(2-) <=> phosphate + 2'-deoxyinosine  (intracellular)
   Genes: W5S_0727
   KEGG R02748

33. allantoate amidinohydrolase (decarboxylating), EC 3.5.3.9
   2 H(+) + H2O + allantoate <=> CO(2) + NH4(+) + (S)-2-ureidoglycine  (intracellular)
   Genes: W5S_3600
   KEGG R02423

34. Adenosine aminohydrolase, EC 3.5.4.4
   H(+) + H2O + adenosine <=> NH4(+) + inosine  (intracellular)
   Genes: W5S_2281
   KEGG R01560

35. Inosine 5'-monophosphate phosphohydrolase, EC 3.1.3.1, 3.1.3.31, 3.1.3.5
   inosine + phosphate <=> IMP(2-) + H2O  (intracellular)
   Genes: W5S_1374 or W5S_3225
   KEGG R01126

36. IMP:NAD+ oxidoreductase, EC 1.1.1.205
   H(+) + NADH(2-) + 5'-xanthylate(2-) <=> IMP(2-) + H2O + NAD(+)  (intracellular)
   Genes: W5S_1178
   KEGG R01130

37. IMP:diphosphate phospho-D-ribosyltransferase, EC 2.4.2.8
   hypoxanthine + 5-phosphoribosyl diphosphate <=> diphosphate(3-) + IMP(2-)  (intracellular)
   Genes: W5S_1058
   KEGG R01132

38. Inosine 5'-triphosphate pyrophosphohydrolase, EC 3.6.1.-, 3.6.1.19, 3.6.1.8
   H2O + ITP(3-) <=> H(+) + diphosphate(3-) + IMP(2-)  (intracellular)
   Genes: W5S_3684 or W5S_3747
   KEGG R00720

39. IMP 1,2-hydrolase (decyclizing), EC 2.1.2.3, 3.5.4.10
   IMP(2-) + H2O <=> 5-formamido-1-(5-phospho-D-ribosyl)imidazole-4-carboxamide(2-)  (intracellular)
   Genes: W5S_0240
   KEGG R01127

40. 10-Formyltetrahydrofolate:5'-phosphoribosyl-5-amino-4-imidazolecarboxamide formyltransferase, EC 2.1.2.3
   10-formyltetrahydrofolate(2-) + 5-amino-1-(5-phospho-D-ribosyl)imidazole-4-carboxamide(2-) <=> 5-formamido-1-(5-phospho-D-ribosyl)imidazole-4-carboxamide(2-) + (6S)-5,6,7,8-tetrahydrofolate  (intracellular)
   Genes: W5S_0240 or W5S_2063 or W5S_3186
   KEGG R04560

41. 5-formaminoimidazole-4-carboxamide-1-beta-D-ribofuranosyl 5'-monophosphate synthetase, EC 6.3.4.-
   ATP + 5-amino-1-(5-phospho-D-ribosyl)imidazole-4-carboxamide(2-) + formate <=> 5-formamido-1-(5-phospho-D-ribosyl)imidazole-4-carboxamide(2-) + ADP + phosphate  (intracellular)
   Genes: W5S_0240
   KEGG R06975

42. 10-Formyltetrahydrofolate:5'-phosphoribosylglycinamide formyltransferase, EC 2.1.2.2
   H(+) + N(2)-formyl-N(1)-(5-phospho-D-ribosyl)glycinamide(2-) + (6S)-5,6,7,8-tetrahydrofolate <=> 10-formyltetrahydrofolate(2-) + N(1)-(5-phospho-D-ribosyl)glycinamide(1-)  (intracellular)
   Genes: W5S_2063 or W5S_3186 or W5S_0240
   KEGG R04325

43. 5-Phospho-D-ribosylamine:glycine ligase (ADP-forming), EC 6.3.4.13
   H(+) + N(1)-(5-phospho-D-ribosyl)glycinamide(1-) + ADP + phosphate <=> glycine + ATP + 5-phosphonato-D-ribosylaminium(1-)  (intracellular)
   Genes: W5S_0239
   KEGG R04144

44. 5'-Inosinate phosphoribohydrolase, EC 3.2.2.12
   hypoxanthine + D-ribose 5-phosphate <=> IMP(2-) + H2O  (intracellular)
   Genes: W5S_1058
   KEGG R01128

45. AMP:diphosphate phospho-D-ribosyltransferase, EC 2.4.2.7, 2.4.2.8
   adenine + 5-phosphoribosyl diphosphate <=> diphosphate(3-) + AMP  (intracellular)
   Genes: W5S_3233
   KEGG R00190

46. Xanthosine-5'-phosphate:ammonia ligase (AMP-forming), EC 6.3.4.1, 6.3.5.2
   2 H(+) + diphosphate(3-) + GMP(3-) + AMP <=> NH4(+) + 5'-xanthylate(2-) + ATP  (intracellular)
   Genes: W5S_1179 or W5S_1408
   KEGG R01230

47. XMP:pyrophosphate phosphoribosyltransferase, EC 2.4.2.22, 2.4.2.8
   9H-xanthine + 5-phosphoribosyl diphosphate <=> diphosphate(3-) + 5'-xanthylate(2-)  (intracellular)
   Genes: W5S_1058 or W5S_3574
   KEGG R02142

48. GMP:diphosphate 5-phospho-alpha-D-ribosyltransferase, EC 2.4.2.22, 2.4.2.7, 2.4.2.8
   guanine + 5-phosphoribosyl diphosphate <=> diphosphate(3-) + GMP(3-)  (intracellular)
   Genes: W5S_1058 or W5S_3574 or W5S_3233
   KEGG R01229

49. Guanosine 5'-monophosphate phosphohydrolase, EC 3.1.3.1, 3.1.3.2, 3.1.3.25, 3.1.3.31, 3.1.3.5, 3.1.3.6, 3.6.1.11
   guanosine + phosphate <=> GMP(3-) + H2O  (intracellular)
   Genes: W5S_1374 or W5S_3225
   KEGG R01227

50. GTP diphosphohydrolase (diphosphate-forming), EC 3.5.4.25, 3.6.1.19, 3.6.1.55, 3.6.1.8, 3.6.1.9
   H2O + GTP <=> H(+) + diphosphate(3-) + GMP(3-)  (intracellular)
   Genes: W5S_3684 or W5S_3747
   KEGG R00426

51. Deoxyguanosine 5'-triphosphate:DNA deoxynucleotidyltransferase (DNA-directed), EC 2.7.7.7
   diphosphate(3-) + DNA <=> dGTP(3-) + DNA  (intracellular)
   Genes: W5S_0002 or W5S_0454 or W5S_0732 or W5S_1048 or W5S_2067 or W5S_2781 or W5S_3144 or W5S_3232 or W5S_3344 or W5S_4699
   KEGG R00376

52. ATP:dGDP phosphotransferase, EC 2.7.4.6
   H(+) + ATP + dGDP <=> dGTP(3-) + ADP  (intracellular)
   Genes: W5S_1164 or W5S_2059 or W5S_2726 or W5S_3757
   KEGG R01857

53. 2'-Deoxyguanosine 5'-triphosphate:oxydized-thioredoxin 2'-oxidoreductase, EC 1.17.4.2
   thioredoxin + GTP <=> thioredoxin disulfide + H2O + dGTP(3-)  (intracellular)
   Genes: W5S_0430
   KEGG R02020

54. dGTP:pyruvate 2-O-phosphotransferase, EC 2.7.1.40
   pyruvate + dGTP(3-) <=> H(+) + dGDP + phosphoenolpyruvate  (intracellular)
   Genes: W5S_2059 or W5S_2726 or W5S_3757 or W5S_1164
   KEGG R01858

55. ATP:sulfate adenylyltransferase, EC 2.7.7.4
   H(+) + ATP + sulfate <=> diphosphate(3-) + adenosine 5'-phosphosulfate  (intracellular)
   Genes: W5S_3659
   KEGG R00529

56. ATP:adenylylsulfate 3'-phosphotransferase, EC 2.7.1.25
   H(+) + 3'-phosphoadenosine-5'-phosphosulfate + ADP <=> adenosine 5'-phosphosulfate + ATP  (intracellular)
   Genes: W5S_3657 or W5S_3717
   KEGG R00509

57. XTP pyrophosphohydrolase, EC 3.6.1.-, 3.6.1.19
   H(+) + diphosphate(3-) + 5'-xanthylate(2-) <=> XTP(3-) + H2O  (intracellular)
   Genes: W5S_3747
   KEGG R02720

58. ATP diphosphohydrolase (diphosphate-forming), EC 3.6.1.8, 6.5.1.1, 6.5.1.3
   H2O + ATP <=> H(+) + diphosphate(3-) + AMP  (intracellular)
   Genes: W5S_3684
   KEGG R00087

59. 2'-Deoxyinosine-5'-triphosphate pyrophosphohydrolase, EC 3.6.1.-, 3.6.1.19
   dITP + H2O <=> H(+) + diphosphate(3-) + dIMP  (intracellular)
   Genes: W5S_3747
   KEGG R03531

60. GTP diphosphate-lyase (cyclizing; 3',5'-cyclic-GMP-forming), EC 4.6.1.1, 4.6.1.2
   diphosphate(3-) + 3',5'-cyclic GMP(1-) <=> GTP  (intracellular)
   Genes: W5S_2909 or W5S_4328
   KEGG R00434

61. 1-(5'-Phosphoribosyl)-5-amino-4-imidazolecarboxamide:pyrophosphate phosphoribosyltransferase, EC 2.4.2.7
   5-phosphoribosyl diphosphate + 5-amino-4-imidazolecarboxyamide <=> diphosphate(3-) + 5-amino-1-(5-phospho-D-ribosyl)imidazole-4-carboxamide(2-)  (intracellular)
   Genes: W5S_3233
   KEGG R04378

62. 1-(5'-Phosphoribosyl)-5-amino-4-(N-succinocarboxamide)-imidazole AMP-lyase, EC 4.3.2.2
   (2S)-2-[5-amino-1-(5-O-phosphonato-beta-D-ribosyl)imidazole-4-carboxamido]succinate <=> 5-amino-1-(5-phospho-D-ribosyl)imidazole-4-carboxamide(2-) + fumarate(2-)  (intracellular)
   Genes: W5S_2097 or W5S_4346
   KEGG R04559

63. Xanthosine 5'-phosphate phosphohydrolase, EC 3.1.3.5
   H2O + 5'-xanthylate(2-) <=> xanthosine + phosphate  (intracellular)
   Genes: W5S_1374 or W5S_3225
   KEGG R02719

64. Xanthosine:orthophosphate ribosyltransferase, EC 2.4.2.-, 2.4.2.1
   9H-xanthine + alpha-D-ribose 1-phosphate(2-) <=> xanthosine + phosphate  (intracellular)
   Genes: W5S_0727
   KEGG R02297

65. inosine:phosphate alpha-D-ribosyltransferase, EC 2.4.2.1, 2.4.2.15, 2.4.2.44
   hypoxanthine + alpha-D-ribose 1-phosphate(2-) <=> inosine + phosphate  (intracellular)
   Genes: W5S_0727
   KEGG R01863

66. Deoxyadenosine:orthophosphate ribosyltransferase, EC 2.4.2.1, 2.4.2.4
   adenine + 2-deoxy-alpha-D-ribose 1-phosphate(2-) <=> 2'-deoxyadenosine + phosphate  (intracellular)
   Genes: W5S_0727
   KEGG R02557

67. ATP:deoxyadenosine 5'-phosphotransferase, EC 2.7.1.74, 2.7.1.76
   H(+) + dAMP + ADP <=> ATP + 2'-deoxyadenosine  (intracellular)
   Genes: W5S_1374 or W5S_3225
   KEGG R02089

68. ATP:GDP phosphotransferase, EC 2.7.4.6, 2.7.4.8
   H(+) + GTP + ADP <=> ATP + GDP(2-)  (intracellular)
   Genes: W5S_1164 or W5S_2059 or W5S_2726 or W5S_3757
   KEGG R00330

69. ATP:D-ribose-5-phosphate diphosphotransferase, EC 2.7.6.1
   H(+) + AMP + 5-phosphoribosyl diphosphate <=> ATP + D-ribose 5-phosphate  (intracellular)
   Genes: W5S_2391
   KEGG R01049

70. D-Ribose 1,5-phosphomutase, EC 5.4.2.2, 5.4.2.7
   alpha-D-ribose 1-phosphate(2-) <=> D-ribose 5-phosphate  (intracellular)
   Genes: W5S_0726 or W5S_3110
   KEGG R01057

71. AMP phosphoribohydrolase, EC 3.2.2.4
   adenine + D-ribose 5-phosphate <=> AMP + H2O  (intracellular)
   Genes: W5S_1736
   KEGG R00182

72. ADP-ribose ribophosphohydrolase, EC 3.6.1.-, 3.6.1.13, 3.6.1.21, 3.6.1.53
   H2O + ADP-D-ribose <=> 2 H(+) + AMP + D-ribose 5-phosphate  (intracellular)
   Genes: W5S_0338 or W5S_4227
   KEGG R01054

73. 1-(5-Phosphoribosyl)-5-amino-4-carboxyimidazole:L-aspartate ligase (ADP-forming), EC 6.3.2.6
   H(+) + (2S)-2-[5-amino-1-(5-O-phosphonato-beta-D-ribosyl)imidazole-4-carboxamido]succinate + ADP + phosphate <=> ATP + L-aspartate(1-) + 5-amino-1-(5-phosphonato-D-ribosyl)imidazole-4-carboxylate  (intracellular)
   Genes: W5S_3175
   KEGG R04591

74. 5-carboxyamino-1-(5-phospho-D-ribosyl)imidazole carboxymutase, EC 5.4.99.18
   5-amino-1-(5-phosphonato-D-ribosyl)imidazole-4-carboxylate <=> 5-carboxylatoamino-1-(5-O-phosphonato-D-ribosyl)imidazole(3-)  (intracellular)
   Genes: W5S_1247
   KEGG R07405

75. ATP:ADP phosphatransferase, EC 2.4.2.12, 2.7.4.6, 3.6.4.10
   ATP + ADP <=> ATP + ADP  (intracellular)
   Genes: W5S_1164 or W5S_2059 or W5S_2726 or W5S_3757
   KEGG R00124

76. ATP:AMP phosphotransferase, EC 2.7.4.3
   AMP + ATP <=> 2 ADP  (intracellular)
   Genes: W5S_3228
   KEGG R00127

77. ATP:IDP phosphotransferase, EC 2.7.4.6
   H(+) + ATP + IDP <=> ITP(3-) + ADP  (intracellular)
   Genes: W5S_1164
   KEGG R00722

78. guanosine 3'-diphosphate 5'-triphosphate 5'-phosphohydrolase, EC 3.6.1.11, 3.6.1.40
   2 H(+) + guanosine 3',5'-bis(diphosphate) + phosphate <=> H(+) + guanosine 3'-diphosphate 5'-triphosphate + H2O  (intracellular)
   Genes: W5S_1238 or W5S_4369
   KEGG R03409

79. ATP:GTP 3'-diphosphotransferase, EC 2.7.6.5
   H(+) + AMP + guanosine 3'-diphosphate 5'-triphosphate <=> ATP + GTP  (intracellular)
   Genes: W5S_3685
   KEGG R00429

80. P1,P4-bis(5'-adenosyl)-tetraphosphate nucleotidebisphosphohydrolase, EC 3.6.1.41
   2 H(+) + 2 ADP <=> P(1),P(4)-bis(5'-adenosyl) tetraphosphate(4-) + H2O  (intracellular)
   Genes: W5S_3983
   KEGG R00125

81. 2',3'-Cyclic GMP 3'-nucleotidohydrolase, EC 3.1.4.16
   H2O + 2',3'-cyclic GMP <=> H(+) + 3'-GMP  (intracellular)
   Genes: W5S_3718 or W5S_4660
   KEGG R05135

82. 2',3'-Cyclic AMP 3'-nucleotidohydrolase, EC 3.1.4.16
   H2O + 2',3'-cyclic AMP <=> H(+) + 3'-AMP  (intracellular)
   Genes: W5S_3718 or W5S_4660
   KEGG R03537

83. ATP phosphohydrolase, EC 3.6.3.6
   H2O + ATP <=> H(+) + ADP + phosphate  (intracellular)
   Genes: W5S_3684
   KEGG R00086

84. ATP:dIDP phosphotransferase, EC 2.7.4.6
   dIDP + ATP <=> dITP + ADP  (intracellular)
   Genes: W5S_1164
   KEGG R03530

85. ATP:adenosine 5'-phosphotransferase, EC 2.7.1.20, 2.7.1.74
   H(+) + AMP + ADP <=> adenosine + ATP  (intracellular)
   Genes: W5S_1374 or W5S_3225
   KEGG R00185

86. Adenosine 5'-monophosphate phosphohydrolase, EC 3.1.3.1, 3.1.3.2, 3.1.3.31, 3.1.3.5, 3.1.3.6, 3.6.1.11, 3.6.1.5, 3.6.1.9
   adenosine + phosphate <=> AMP + H2O  (intracellular)
   Genes: W5S_1374 or W5S_3225
   KEGG R00183

87. Adenosine:phosphate alpha-D-ribosyltransferase, EC 2.4.2.1, 2.4.2.28
   adenosine + phosphate <=> adenine + alpha-D-ribose 1-phosphate(2-)  (intracellular)
   Genes: W5S_0727
   KEGG R01561

88. Adenosine ribohydrolase, EC 3.2.2.1, 3.2.2.7, 3.2.2.8
   H2O + adenosine <=> adenine + beta-D-ribose  (intracellular)
   Genes: W5S_0727
   KEGG R01245

89. guanosine:phosphate alpha-D-ribosyltransferase, EC 2.4.2.1, 2.4.2.15
   guanine + alpha-D-ribose 1-phosphate(2-) <=> guanosine + phosphate  (intracellular)
   Genes: W5S_0727
   KEGG R02147